target_model_Cluster23_nrps_t1pks_lantipeptide (kaist-sbml/gem): Cysteine and methionine metabolism
Organism: an organism or community that the file does not name
4 reactions and 5 genes.

- 5-Methylthio-D-ribose + Adenine <=> 5-Methylthioadenosine + H2O in the cytoplasm. methylthioadenosine methylthioribohydrolase, encoded by XNR_RS01305.
- O-Acetyl-L-homoserine + Coenzyme A <=> L-Homoserine + Acetyl-CoA in the cytoplasm. Acetyl-CoA:L-homoserine O-acetyltransferase, encoded by XNR_RS04280.
- a DNA 5-methylcytosine + H+ + S-Adenosyl-L-homocysteine <=> S-Adenosyl-L-methionine + a cytosine in DNA in the cytoplasm. S-adenosyl-L-methionine:DNA (cytosine-5-)-methyltransferase, encoded by XNR_RS08710.
- H+ + 3-sulfino-L-alanine <=> L-Cysteine + O2 in the cytoplasm. L-Cysteine:oxygen oxidoreductase, encoded by XNR_RS09525 or XNR_RS05385.

Genes: XNR_RS01305, XNR_RS04280, XNR_RS08710, XNR_RS09525, XNR_RS05385